Flavonoid, isoflavonoid, and polyphenol metabolism in Escherichia coli KTE15
Subsystem of AGORA2 Escherichia coli KTE15, a genome-scale metabolic model of Escherichia coli KTE15, version 2.01. It holds 23 reactions and 22 genes.

1. S-Adenosyl-L-methionine:zymosterol C-methyltransferase
   S-Adenosyl-L-methionine + zymosterol <-> S-Adenosyl-L-homocysteine + Fecosterol + H+  (cytosol)
   Genes: WCU_RS10855 or WP_000816232.1

2. S-Adenosyl-L-methionine: Cycloartenol Methyltransferase
   S-Adenosyl-L-methionine + Cycloartenol <-> 24-Methylenecycloartanol + S-Adenosyl-L-homocysteine + H+  (cytosol)
   Genes: WCU_RS10855 or WP_000816232.1

3. S-Adenosyl-L-methionine:cytochrome-c-L-lysine N6-methyltransferase
   Protein N6,N6-dimethyl-L-lysine + S-Adenosyl-L-methionine <-> Protein N6,N6,N6-trimethyl-L-lysine + S-Adenosyl-L-homocysteine  (cytosol)
   Genes: WCU_RS13755

4. S-Adenosyl-L-methionine:calmodulin-L-lysine N6-methyltransferase
   S-Adenosyl-L-methionine + Calmodulin L-lysine <-> S-Adenosyl-L-homocysteine + Calmodulin N6-methyl-L-lysine + H+  (cytosol)
   Genes: WCU_RS13755

5. S-adenosyl-L-methionine:16-methoxy-2,3-dihydro-3-hydroxytabersonine N-methyltransferase
   16-Methoxy-2,3-dihydro-3-hydroxytabersonine + S-Adenosyl-L-methionine <-> S-Adenosyl-L-homocysteine + Deacetoxyvindoline + H+  (cytosol)
   Genes: WP_000805459.1 or WCU_RS00335

6. S-Adenosyl-L-methionine:5,7,4-trihydroxyflavone 4-O-methyltransferase
   S-Adenosyl-L-methionine + Apigenin <-> Acacetin + S-Adenosyl-L-homocysteine + H+  (cytosol)
   Genes: WCU_RS16920 or WP_000098896.1

7. hydroxycinnamoyl-CoA:anthocyanidin 3,5-diglucoside 5-O-glucoside-6-O-hydroxycinnamoyltransferase
   Caffeoyl-CoA + Pelargonidin 3,5-di-beta-D-glucoside <-> CoA + H+ + Pelargonidin 3-glucoside 5-caffeoylglucoside  (cytosol)
   Genes: WCU_RS05530

8. hydroxycinnamoyl-CoA:anthocyanidin 3,5-diglucoside 5-O-glucoside-6-O-hydroxycinnamoyltransferase
   Caffeoyl-CoA + Delphinidin 3,5-diglucoside <-> CoA + Delphinidin 3-glucoside 5-caffoyl-glucoside + H+  (cytosol)
   Genes: WCU_RS05530

9. hydroxycinnamoyl-CoA:anthocyanidin 3,5-diglucoside 5-O-glucoside-6-O-hydroxycinnamoyltransferase
   4-coumaroyl-CoA(4-) + Pelargonidin 3,5-di-beta-D-glucoside <-> Pelargonidin 3-O-beta-D-glucoside 5-O-(6-coumaroyl-beta-D-glucoside) + CoA  (cytosol)
   Genes: WCU_RS05530

10. hydroxycinnamoyl-CoA:anthocyanidin 3,5-diglucoside 5-O-glucoside-6-O-hydroxycinnamoyltransferase
   4-coumaroyl-CoA(4-) + Delphinidin 3,5-diglucoside <-> Delphinidin 3-O-beta-D-glucoside 5-O-(6-coumaroyl-beta-D-glucoside) + CoA  (cytosol)
   Genes: WCU_RS05530

11. hydroxycinnamoyl-CoA:anthocyanidin 3,5-diglucoside 5-O-glucoside-6-O-hydroxycinnamoyltransferase
   Caffeoyl-CoA + Cyanin <-> Cyanidin 3-glucoside 5-caffeoylglucoside + CoA + H+  (cytosol)
   Genes: WCU_RS05530

12. hydroxycinnamoyl-CoA:anthocyanidin 3,5-diglucoside 5-O-glucoside-6-O-hydroxycinnamoyltransferase
   4-coumaroyl-CoA(4-) + Cyanin <-> Cyanidin 3-O-beta-D-glucoside 5-O-(6-coumaroyl-beta-D-glucoside) + CoA  (cytosol)
   Genes: WCU_RS05530

13. Kievitone-hydrate hydro-lyase
   Kievitone hydrate <-> H2O + Kievitone  (cytosol)
   Genes: WCU_RS18315

14. 4-Methylumbelliferyl-acetate acylhydrolase
   4-Methylumbelliferyl acetate + H2O <-> Acetate + H+ + Hymecromone  (cytosol)
   Genes: WCU_RS22950 or WP_000801820.1

15. Malonyl-CoA:anthranilate N-malonyltransferase
   anthranilate + Malonyl-CoA <-> CoA + N-Malonylanthranilate  (cytosol)
   Genes: WP_001186656.1 or WCU_RS00185

16. (R)-mandelate:NAD+ 2-oxidoreductase
   NAD+ + (R)-Mandelate <-> Benzoylformate + H+ + NADH  (cytosol)
   Genes: WP_000799949.1 or WCU_RS07020 or WP_001289178.1

17. quercetin:oxygen 2,3-oxidoreductase (decyclizing)
   O2 + Quercetin <-> 2-Protocatechoylphloroglucinolcarboxylate + carbon monoxide  (cytosol)
   Genes: WP_000639817.1

18. (R)-(+)-Citronellal:NAD+ Oxidoreductase
   H2O + NAD+ + (R)-(+)-Citronellal <-> Citronellate + 2 H+ + NADH  (cytosol)
   Genes: WP_001289178.1 or WP_000799949.1 or WCU_RS07020

19. (S)-(-)-Citronellal:NAD+ Oxidoreductase
   H2O + NAD+ + (S)-3,7-Dimethyloct-6-enal <-> Citronellate + 2 H+ + NADH  (cytosol)
   Genes: WCU_RS07020 or WP_000799949.1 or WP_001289178.1

20. thiomorpholine-3-carboxylate:NADP+ 5,6-oxidoreductase
   NADP+ + Thiomorpholine 3-carboxylate <-> 3,4-Dehydrothiomorpholine-3-carboxylate + H+ + NADPH  (cytosol)
   Genes: WP_001028095.1 or WCU_RS20600 or WP_001179443.1

21. thiomorpholine-3-carboxylate:NAD+ 5,6-oxidoreductase
   NAD+ + Thiomorpholine 3-carboxylate <-> 3,4-Dehydrothiomorpholine-3-carboxylate + H+ + NADH  (cytosol)
   Genes: WP_001028095.1 or WCU_RS20600 or WP_001179443.1

22. violaxanthin-neoxanthin isomerase (epoxide-opening)
   Violaxanthin <-> Neoxanthin  (cytosol)
   Genes: WCU_RS21510 or WCU_RS01035

23. violaxanthin-neoxanthin isomerase (epoxide-opening)
   9-cis-Neoxanthin <-> 9-cis-Violaxanthin  (cytosol)
   Genes: WCU_RS21510 or WCU_RS01035

Genes: WCU_RS10855, WP_000816232.1, WCU_RS13755, WCU_RS05530, WCU_RS18315, WCU_RS22950, WP_000801820.1, WP_001186656.1, WCU_RS00185, WP_000805459.1, WCU_RS00335, WP_000799949.1, WCU_RS07020, WP_001289178.1, WP_000639817.1, WCU_RS16920, WP_000098896.1, WP_001028095.1, WCU_RS20600, WP_001179443.1, WCU_RS21510, WCU_RS01035